PS_utrecht_gapfilled_RCH2-larabinose (NJPBioInfoProjects/bf768_final_project_psimiae_database): Fatty Acid Metabolism
Organism: an organism or community that the file does not name
3 reactions.
The model file names no subsystems; reactions are grouped by the subsystem or pathway that their identifiers have in BiGG, VMH, KEGG or MetaCyc, so a group may be only a fragment of its pathway.

1. fatty acid synthase (n-C18:0)
   Malonyl-CoA + 3 H+ + Palmitate + 2 NADPH -> CO2 + ocdca + H2O + CoA + 2 NADP  (cytosol)

2. Phospholipase A1 (phosphatidylethanolamine, n-C18:0) (periplasm), EC 3.1.1.32
   H+ + ocdca + 2-Acyl-sn-glycero-3-phosphoethanolamine (n-C18:0) -> phosphatidylethanolamine dioctadecanoyl + H2O  (cytosol)

3. Fatty acid oxidation (n-C16:1)
   PPi + AMP + 6 FADH2 + 8 Acetyl-CoA + 7 NADH + 2 H+ -> hexadecenoate + 6 FAD + 8 CoA + ATP + 7 H2O + 7 NAD  (cytosol)